SRR9219983.asm1 (Gibbons-Lab/2021_microbiome_course_data): Transport, Outer Membrane Porin
Organism: an organism or community that the file does not name
107 reactions and 5 genes.
The model file names no subsystems; reactions are grouped by the subsystem or pathway that their identifiers have in BiGG, VMH, KEGG or MetaCyc, so a group may be only a fragment of its pathway.

1. 23cAMP transport via diffusion (extracellular to periplasm) (23CAMPtex)
   2',3'-Cyclic AMP [extracellular space] <-> 2',3'-Cyclic AMP [periplasm]

2. 23cCMP transport via diffusion (extracellular to periplasm) (23CCMPtex)
   2',3'-Cyclic CMP [extracellular space] <-> 2',3'-Cyclic CMP [periplasm]

3. 23cGMP transport via diffusion (extracellular to periplasm) (23CGMPtex)
   2',3'-Cyclic GMP [extracellular space] <-> 2',3'-Cyclic GMP [periplasm]

4. 23cUMP transport via diffusion (extracellular to periplasm) (23CUMPtex)
   2',3'-Cyclic UMP [extracellular space] <-> 2',3'-Cyclic UMP [periplasm]

5. 4-aminobutyrate transport via diffusion (extracellular to periplasm) (ABUTtex)
   4-Aminobutanoate [extracellular space] <-> 4-Aminobutanoate [periplasm]

6. N-acetyl-D-mannosamine transport via diffusion (extracellular to periplasm) (ACMANAtex)
   N-Acetyl-D-mannosamine [extracellular space] <-> N-Acetyl-D-mannosamine [periplasm]

7. Acetate transport via diffusion (extracellular to periplasm) (ACtex)
   Acetate [extracellular space] <-> Acetate [periplasm]

8. Adenine transport via diffusion (extracellular to periplasm) (ADEtex)
   Adenine [extracellular space] <-> Adenine [periplasm]

9. AEP transport via diffusion extracellular to periplasm (AEPtex)
   2-Aminoethylphosphonate [extracellular space] <-> 2-Aminoethylphosphonate [periplasm]

10. Agmatine transport via diffusion (extracellular to periplasm) (AGMtex)
   Agmatine [extracellular space] <-> Agmatine [periplasm]

11. L-alanine transport via diffusion (extracellular to periplasm) (ALAtex)
   L-Alanine [extracellular space] <-> L-Alanine [periplasm]

12. GlcNAc-anhMurNAc transport via diffusion (extracellular to periplasm) (ANHGMtex)
   N-Acetyl-D-glucosamine(anhydrous)N-Acetylmuramic acid [extracellular space] <-> N-Acetyl-D-glucosamine(anhydrous)N-Acetylmuramic acid [periplasm]

13. Arbutin transport via diffusion (extracellular to periplasm) (ARBTtex)
   Arbutin [extracellular space] -> Arbutin [periplasm]

14. L-arabinose transport via diffusion (extracellular to periplasm) (ARBtex)
   L-Arabinose [extracellular space] <-> L-Arabinose [periplasm]

15. L-arginine transport via diffusion (extracellular to periplasm) (ARGtex)
   L-Arginine [extracellular space] <-> L-Arginine [periplasm]

16. L-asparagine transport via diffusion (extracellular to periplasm) (ASNtex)
   L-Asparagine [extracellular space] <-> L-Asparagine [periplasm]

17. Arsenite transport via diffusion (extracellular to periplasm) (ASO3tex)
   Arsenite [extracellular space] <-> Arsenite [periplasm]

18. Beta-alanine transport via diffusion (extracellular to periplasm) (BALAtex)
   Beta-Alanine [extracellular space] <-> Beta-Alanine [periplasm]

19. Butyrate transport via diffusion (extracellular to periplasm) (BUTtex)
   Butyrate (n-C4:0) [extracellular space] <-> Butyrate (n-C4:0) [periplasm]

20. Calcium (Ca+2) transport via diffusion (extracellular to periplasm) (CA2tex), EC 3.6.3.8
   Calcium [extracellular space] <-> Calcium [periplasm]
   Genes: k141_6_55

21. Cadmium (Cd+2) transport via diffusion (extracellular to periplasm) (CD2tex)
   Cadmium [extracellular space] <-> Cadmium [periplasm]

22. Choline transport via diffusion (extracellular to periplasm) (CHLtex)
   Choline [extracellular space] <-> Choline [periplasm]

23. Chitobiose transport via diffusion (extracellular to periplasm) (CHTBStex)
   N,N'-diacetylchitobiose [extracellular space] <-> N,N'-diacetylchitobiose [periplasm]

24. Cellobiose transport transport via diffusion extracellular to periplasm (CLBtex)
   Cellobiose [extracellular space] <-> Cellobiose [periplasm]

25. Chloride (Cl-1) transport via diffusion (extracellular to periplasm) (CLtex)
   Chloride [extracellular space] <-> Chloride [periplasm]

26. Chloramphenicol transport via diffusion (extracellular to periplasm) (CMtex)
   Chloramphenicol [extracellular space] <-> Chloramphenicol [periplasm]

27. CO2 transport via diffusion (extracellular to periplasm) (CO2tex)
   CO2 [extracellular space] <-> CO2 [periplasm]
   Genes: none (spontaneous)

28. L-carnitine transport via diffusion (extracellular to periplasm) (CRNtex)
   L-Carnitine [extracellular space] <-> L-Carnitine [periplasm]

29. Cyanide transport via diffusion (extracellular to periplasm) (CYANtex)
   Hydrogen cyanide [extracellular space] <-> Hydrogen cyanide [periplasm]

30. Cytidine transport via diffusion (extracellular to periplasm) (CYTDtex)
   Cytidine [extracellular space] <-> Cytidine [periplasm]

31. 2-dehydro-3-deoxy-D-gluconate transport via diffusion (extracellular to periplasm) (DDGLCNtex)
   2-Dehydro-3-deoxy-D-gluconate [extracellular space] <-> 2-Dehydro-3-deoxy-D-gluconate [periplasm]

32. Dimethyl sulfoxide transport via diffusion (extracellular to periplasm) (DMSOtex)
   Dimethyl sulfoxide [extracellular space] <-> Dimethyl sulfoxide [periplasm]

33. Dimethyl sulfide transport via diffusion (extracellular to periplasm) (DMStex)
   Dimethyl sulfide [extracellular space] <-> Dimethyl sulfide [periplasm]

34. D-serine transport via diffusion (extracellular to periplasm) (DSERtex)
   D-Serine [extracellular space] <-> D-Serine [periplasm]

35. Iron (II) transport via diffusion (extracellular to periplasm) (FE2tex)
   Fe2+ [extracellular space] <-> Fe2+ [periplasm]
   Genes: k141_43_58

36. Formamide transport via diffusion extracellular to periplasm (FOAMtex)
   Formamide [extracellular space] <-> Formamide [periplasm]

37. Fructoselysine transporter via diffusion (extracellular) (FRULYStex)
   Fructoselysine [extracellular space] <-> Fructoselysine [periplasm]

38. Glycero-3-phosphocholine transport via diffusion (extracellular to periplasm) (G3PCtex)
   Sn-Glycero-3-phosphocholine [extracellular space] <-> Sn-Glycero-3-phosphocholine [periplasm]

39. Glycero-3-phosphoethanolamine transport via diffusion (extracellular to periplasm) (G3PEtex)
   Sn-Glycero-3-phosphoethanolamine [extracellular space] <-> Sn-Glycero-3-phosphoethanolamine [periplasm]

40. Glycerophoglycerol transport via diffusion (extracellular to periplasm) (G3PGtex)
   Glycerophosphoglycerol [extracellular space] <-> Glycerophosphoglycerol [periplasm]

41. Glycero-3-phospho-1-inositol transport via diffusion (extracellular to periplasm) (G3PItex)
   Sn-Glycero-3-phospho-1-inositol [extracellular space] <-> Sn-Glycero-3-phospho-1-inositol [periplasm]

42. Glycerophosphserine transport via diffusion (extracellular to periplasm) (G3PStex)
   Glycerophosphoserine [extracellular space] <-> Glycerophosphoserine [periplasm]

43. Beta D-galactose transport via diffusion (extracellular to periplasm) (GALBDtex)
   Beta D-Galactose [extracellular space] <-> Beta D-Galactose [periplasm]

44. L-galactonate transport via diffusion (extracellular to periplasm) (GALCTNLtex)
   L-Galactonate [extracellular space] <-> L-Galactonate [periplasm]

45. D-galactonate transport via diffusion (extracellular to periplasm) (GALCTNtex)
   D-Galactonate [extracellular space] <-> D-Galactonate [periplasm]

46. D-galactarte transport via diffusion (extracellular to periplasm) (GALCTtex)
   D-Galactarate [extracellular space] <-> D-Galactarate [periplasm]

47. D-glucosamine transport via diffusion (extracellular to periplasm) (GAMtex)
   D-Glucosamine [extracellular space] <-> D-Glucosamine [periplasm]

48. D-gluconate transport via diffusion (extracellular to periplasm) (GLCNtex)
   D-Gluconate [extracellular space] <-> D-Gluconate [periplasm]

49. D-glucarate transport via diffusion (extracellular to periplasm) (GLCRtex)
   D-Glucarate [extracellular space] <-> D-Glucarate [periplasm]

50. D-glucuronat transport via diffusion (extracellular to periplasm) (GLCURtex)
   D-Glucuronate [extracellular space] <-> D-Glucuronate [periplasm]

51. L-glutamine transport via diffusion (extracellular to periplasm) (GLNtex)
   L-Glutamine [extracellular space] <-> L-Glutamine [periplasm]

52. L-glutamate transport via diffusion (extracellular to periplasm) (GLUtex)
   L-Glutamate [extracellular space] <-> L-Glutamate [periplasm]

53. Glycerol-3-phosphate transport via diffusion (extracellular to periplasm) (GLYC3Ptex)
   Glycerol 3-phosphate [extracellular space] <-> Glycerol 3-phosphate [periplasm]

54. D-glycerate transport via diffusion (extracellular to periplasm) (GLYCAtex)
   (R)-Glycerate [extracellular space] <-> (R)-Glycerate [periplasm]

55. Glycolate transport via diffusion (extracellular to periplasm) (GLYCLTtex)
   Glycolate [extracellular space] <-> Glycolate [periplasm]

56. Guanosine transport via diffusion (extracellular to periplasm) (GSNtex)
   Guanosine [extracellular space] <-> Guanosine [periplasm]

57. H2O transport via diffusion (extracellular to periplasm) (H2Otex)
   H2O [extracellular space] <-> H2O [periplasm]
   Genes: none (spontaneous)

58. H2s transport via diffusion (extracellular to periplasm) (H2Stex)
   Hydrogen sulfide [extracellular space] <-> Hydrogen sulfide [periplasm]

59. Hydrogen transport via diffusion (extracellular to periplasm) (H2tex)
   Hydrogen [extracellular space] <-> Hydrogen [periplasm]
   Genes: k141_226_85 and k141_34_117

60. L-histidine transport via diffusion (extracellular to periplasm) (HIStex)
   L-Histidine [extracellular space] <-> L-Histidine [periplasm]

61. Hexanoate transport via diffusion (extracellular to periplasm) (HXAtex)
   Hexanoate (n-C6:0) [extracellular space] <-> Hexanoate (n-C6:0) [periplasm]

62. Indole transport via diffusion (extracellular to periplasm) (INDOLEtex)
   Indole [extracellular space] <-> Indole [periplasm]

63. Inositol transport via diffusion (extracellular to periplasm) (INSTtex)
   Myo-Inositol [extracellular space] <-> Myo-Inositol [periplasm]

64. L-alanyl-L-glutamate transport via diffusion (extracellular to periplasm) (LALALGLUtex)
   L-alanine-L-glutamate [extracellular space] <-> L-alanine-L-glutamate [periplasm]

65. Lactose transport via diffusion (extracellular to periplasm) (LCTStex)
   Lactose [extracellular space] <-> Lactose [periplasm]

66. L-lysine transport via diffusion (extracellular to periplasm) (LYStex)
   L-Lysine [extracellular space] <-> L-Lysine [periplasm]

67. D-Malate transport via diffusion (extracellular to periplasm) (MALDtex)
   D-Malate [extracellular space] <-> D-Malate [periplasm]

68. Malate transport via diffusion (extracellular to periplasm) (MALtex)
   L-Malate [extracellular space] <-> L-Malate [periplasm]

69. 2-O-alpha-mannosyl-D-glycerate transport via diffusion (extracellular to periplasm) (MANGLYCtex)
   2(alpha-D-Mannosyl)-D-glycerate [extracellular space] <-> 2(alpha-D-Mannosyl)-D-glycerate [periplasm]

70. D-mannose transport via diffusion (extracellular to periplasm) (MANtex)
   D-Mannose [extracellular space] <-> D-Mannose [periplasm]

71. Methanol transport via diffusion (extracellular to periplasm) (MEOHtex)
   Methanol [extracellular space] <-> Methanol [periplasm]
   Genes: none (spontaneous)

72. Magnesium (Mg+2) transport via diffusion (extracellular to periplasm) (MG2tex)
   Magnesium [extracellular space] <-> Magnesium [periplasm]

73. Mannitol transport via diffusion (extracellular to periplasm) (MNLtex)
   D-Mannitol [extracellular space] <-> D-Mannitol [periplasm]

74. Molybdate transport via diffusion (extracellular to periplasm) (MOBDtex)
   Molybdate [extracellular space] <-> Molybdate [periplasm]

75. Ammonia transport via diffusion (extracellular to periplasm) (NH4tex)
   Ammonium [extracellular space] <-> Ammonium [periplasm]
   Genes: none (spontaneous)

76. Nickel transport via diffusion (extracellular to periplasm) (NI2tex)
   Nickel [extracellular space] <-> Nickel [periplasm]

77. Nitrite transport via diffusion (extracellular to periplasm) (NO2tex)
   Nitrite [extracellular space] <-> Nitrite [periplasm]

78. Nitrate transport via diffusion (extracellular to periplasm) (NO3tex)
   Nitrate [extracellular space] <-> Nitrate [periplasm]

79. Oxygen transport via diffusion (extracellular to periplasm) (O2tex)
   O2 [extracellular space] <-> O2 [periplasm]
   Genes: none (spontaneous)

80. Oxaloacetate transport via diffusion extracellular to periplasm (OAAtex), EC 5.3.2.2
   Oxaloacetate [extracellular space] <-> Oxaloacetate [periplasm]

81. Ornithine transport via diffusion (extracellular to periplasm) (ORNtex)
   Ornithine [extracellular space] <-> Ornithine [periplasm]

82. Orotate transport via diffusion (extracellular to periplasm) (OROTtex)
   Orotate [extracellular space] <-> Orotate [periplasm]

83. Phenethylamine transport via diffusion (extracellular to periplasm) (PEAMNtex)
   Phenethylamine [extracellular space] <-> Phenethylamine [periplasm]

84. L-phenylalanine transport via diffusion (extracellular to periplasm) (PHEtex)
   L-Phenylalanine [extracellular space] <-> L-Phenylalanine [periplasm]

85. Propionate transport via diffusion (PPAtex)
   Propionate (n-C3:0) [extracellular space] <-> Propionate (n-C3:0) [periplasm]

86. L-Prolinylglycine transport via diffusion (extracellular to periplasm) (PROGLYtex)
   L-Prolinylglycine [extracellular space] <-> L-Prolinylglycine [periplasm]

87. L-proline transport via diffusion (extracellular to periplasm) (PROtex)
   L-Proline [extracellular space] <-> L-Proline [periplasm]

88. Putrescine transport via diffusion (extracellular to periplasm) (PTRCtex)
   Putrescine [extracellular space] <-> Putrescine [periplasm]

89. Raffinose transport transport via diffusion extracellular to periplasm (RAFFtex)
   Raffinose [extracellular space] <-> Raffinose [periplasm]

90. Ribose transport via diffusion (extracellular to periplasm) (RIBtex)
   D-Ribose [extracellular space] <-> D-Ribose [periplasm]

91. Selenate transport via diffusion (extracellular to periplasm) (SELtex)
   Selenate [extracellular space] <-> Selenate [periplasm]

92. L-serine transport via diffusion (extracellular to periplasm) (SERtex)
   L-Serine [extracellular space] <-> L-Serine [periplasm]

93. Selenite transport via diffusion (extracellular to periplasm) (SLNTtex)
   Selenite [extracellular space] <-> Selenite [periplasm]

94. Sulfate transport via diffusion (extracellular to periplasm) (SO4tex)
   Sulfate [extracellular space] <-> Sulfate [periplasm]
   Genes: k141_73_4

95. Spermidine transport via diffusion (extracellular to periplasm) (SPMDtex)
   Spermidine [extracellular space] <-> Spermidine [periplasm]

96. Sucrose transport transport via diffusion (extracellular to periplasm) (SUCRtex)
   Sucrose [extracellular space] <-> Sucrose [periplasm]

97. Thiocyanate transport via diffusion (extracellular to periplasm) (TCYNTtex)
   Thiocyanate [extracellular space] <-> Thiocyanate [periplasm]

98. Tetrathionate transport via diffusion extracellular to periplasm (TETtex)
   Tetrathionate [extracellular space] <-> Tetrathionate [periplasm]

99. L-threonine transport via diffusion (extracellular to periplasm) (THRtex)
   L-Threonine [extracellular space] <-> L-Threonine [periplasm]

100. Trehalose transport via diffusion (extracellular to periplasm) (TREtex)
   Trehalose [extracellular space] <-> Trehalose [periplasm]

101. L-tryptophan transport via diffusion (extracellular to periplasm) (TRPtex)
   L-Tryptophan [extracellular space] <-> L-Tryptophan [periplasm]

102. Tetracycline transport via diffusion (extracellular to periplasm) (TTRCYCtex)
   Tetracycline [extracellular space] <-> Tetracycline [periplasm]

103. L-tyrosine transport via diffusion (extracellular to periplasm) (TYRtex)
   L-Tyrosine [extracellular space] <-> L-Tyrosine [periplasm]

104. UDP-N-acetyl-D-glucosamine transport via diffusion (extracellular to periplasm) (UACGAMtex)
   UDP-N-acetyl-D-glucosamine [extracellular space] <-> UDP-N-acetyl-D-glucosamine [periplasm]

105. Uric acid transport (URATEtex)
   Urate [extracellular space] <-> Urate [periplasm]

106. Uracil transport via diffusion (extracellular to periplasm) (URAtex)
   Uracil [extracellular space] <-> Uracil [periplasm]

107. D-xylose transport via diffusion (extracellular to periplasm) (XYLtex)
   D-Xylose [extracellular space] <-> D-Xylose [periplasm]

Genes: k141_6_55, k141_43_58, k141_226_85, k141_34_117, k141_73_4